Tryptophan metabolism in Lactobacillus crispatus ST1
Subsystem of AGORA2 Lactobacillus crispatus ST1, a genome-scale metabolic model of Lactobacillus crispatus ST1, version 2.01. It holds 6 reactions and 6 genes.
Reactions are grouped by the subsystem they have in other AGORA2 strains.

1. 5-Hydroxy-L-Tryptophan Decarboxy-Lyase (5HLTDL), EC 4.1.1.28
   5-hydroxy-L-tryptophan + proton -> Carbon dioxide + Serotonin  (cytoplasm)
   Genes: LCRIS_RS09850 or WP_013087066.1

2. 5-Hydroxykynurenamine Decarboxy-Lyase (5HXKYNDCL), EC 4.1.1.28
   5-hydroxykynurenine + proton -> 5-Hydroxykynurenamine + Carbon dioxide  (cytoplasm)
   Genes: WP_013087066.1 or LCRIS_RS09850

3. Acetyl Coenzyme A C-Acetyltransferase (ACACT1r), EC 2.3.1.9
   2 Acetyl-CoA <-> Acetoacetyl-CoA + Coenzyme A  (cytoplasm)
   Genes: LCRIS_RS03305 or WP_013086022.1 or LCRIS_RS03305

4. 5-(2-Formylethyl)-4,6-dihydroxypicolinate: NADP+ Oxidoreductase (FEDHPNTOR)
   5-(beta-Formylethyl)-4,6-dihydroxypicolinate + Water + Nicotinamide adenine dinucleotide phosphate <-> 5-(beta-Carboxyethyl)-4,6-dihydroxypicolinate + 2 proton + Nicotinamide adenine dinucleotide phosphate - reduced  (cytoplasm)
   Genes: E6A57_RS04515 or LCRIS_RS04520

5. 5-(2-Formylethyl)-4,6-dihydroxypicolinate: NAD+ Oxidoreductase (FEDHPOR)
   5-(beta-Formylethyl)-4,6-dihydroxypicolinate + Water + Nicotinamide adenine dinucleotide <-> 5-(beta-Carboxyethyl)-4,6-dihydroxypicolinate + 2 proton + Nicotinamide adenine dinucleotide - reduced  (cytoplasm)
   Genes: E6A57_RS04515 or LCRIS_RS04520

6. L-Tryptophan Decarboxy-Lyase (LTDCL), EC 4.1.1.28
   proton + L-tryptophan -> Carbon dioxide + Tryptamine  (cytoplasm)
   Genes: WP_013087066.1 or LCRIS_RS09850

Genes: LCRIS_RS09850, WP_013087066.1, LCRIS_RS03305, WP_013086022.1, E6A57_RS04515, LCRIS_RS04520